One subsystem of SRR22360833_bin.19 (ParkinsonLab/Chicken_microbiome), a genome-scale metabolic model of an organism or community that the file does not name: 3 reactions and 3 genes.

- 2 5-Aminolevulinate => 2 H2O + H+ + Porphobilinogen in the cytosol. 5-aminolevulinate hydro-lyase (adding 5-aminolevulinate and cyclizing; porphobilinogen-forming) (EC 4.2.1.24), encoded by k141_39342_6107_5196.
- H2O + 4 Porphobilinogen => 4 NH3 + Hydroxymethylbilane in the cytosol. porphobilinogen:(4-[2-carboxyethyl]-3-[carboxymethyl]pyrrol-2-yl)methyltransferase (hydrolysing) (EC 2.5.1.61, 4.3.1.8), encoded by k141_39342_8559_7753.
- Hydroxymethylbilane <=> H2O + UroporphyrinogenIII in the cytosol. Hydroxymethylbilane hydro-lyase(cyclizing) (EC 4.2.1.75), encoded by k141_39342_7684_6227.

Subsystem: tetrapyrrole biosynthesis I (from glutamate)